A KEGG organism pathway
Organism: Saccharolobus solfataricus SULA (Prokaryotes > Archaea > Thermoproteota > Saccharolobus)
The steps and any description are KEGG's general ones. This genome's genes are matched to them by orthology.

Reaction sequence 1:
Step 1: L-2-Aminoadipate => LysW-gamma-L-alpha-aminoadipate. L-2-Aminoadipate + alpha-Aminoadipate carrier protein LysW + ATP <=> LysW-gamma-L-alpha-aminoadipate + ADP + Orthophosphate (R09775, EC 6.3.2.43). Catalysed by [lysine-biosynthesis-protein LysW]---L-2-aminoadipate ligase: lysX (SULA_1173).
Step 2: LysW-gamma-L-alpha-aminoadipate => LysW-gamma-L-alpha-aminoadipyl 6-phosphate. LysW-gamma-L-alpha-aminoadipate + ATP <=> LysW-gamma-L-alpha-aminoadipyl 6-phosphate + ADP (R09776, EC 2.7.2.17). Catalysed by [amino group carrier protein]-L-2-aminoadipate/L-glutamate 6-kinase: SULA_1170.
Step 3: LysW-gamma-L-alpha-aminoadipyl 6-phosphate => LysW-gamma-L-alpha-aminoadipate 6-semialdehyde. LysW-gamma-L-alpha-aminoadipyl 6-phosphate + NADPH + H+ <=> LysW-gamma-L-alpha-aminoadipate 6-semialdehyde + NADP+ + Orthophosphate (R09777, EC 1.2.1.103). Catalysed by [amino group carrier protein]-6-phospho-L-2-aminoadipate/5-phospho-L-glutamate reductase: SULA_1169.
Step 4: LysW-gamma-L-alpha-aminoadipate 6-semialdehyde => LysW-gamma-L-lysine. LysW-gamma-L-alpha-aminoadipate 6-semialdehyde + L-Glutamate <=> LysW-gamma-L-lysine + 2-Oxoglutarate (R09778, EC 2.6.1.118). Catalysed by [amino-group carrier protein]-gamma-(L-lysyl/L-ornithyl)-L-glutamate aminotransferase: SULA_1174.
Step 5: LysW-gamma-L-lysine => L-Lysine. LysW-gamma-L-lysine + H2O <=> L-Lysine + alpha-Aminoadipate carrier protein LysW (R09779, EC 3.5.1.130). Catalysed by [amino group carrier protein]-lysine/ornithine hydrolase: SULA_1175.

Further reactions:
2-Oxoadipate <=> L-2-Aminoadipate. L-2-Aminoadipate + 2-Oxoglutarate <=> 2-Oxoadipate + L-Glutamate (R01939, EC 2.6.1.39). Catalysed by 2-aminoadipate transaminase: SULA_1119.
L-Aspartate => 4-Phospho-L-aspartate. ATP + L-Aspartate <=> ADP + 4-Phospho-L-aspartate (R00480, EC 2.7.2.4). Catalysed by aspartate kinase: SULA_1893.
4-Phospho-L-aspartate => L-Aspartate 4-semialdehyde. L-Aspartate 4-semialdehyde + Orthophosphate + NADP+ <=> 4-Phospho-L-aspartate + NADPH + H+ (R02291, EC 1.2.1.11). Catalysed by aspartate-semialdehyde dehydrogenase: asd (SULA_1892).
L-Aspartate 4-semialdehyde => (2S,4S)-4-Hydroxy-2,3,4,5-tetrahydrodipicolinate. L-Aspartate 4-semialdehyde + Pyruvate <=> (2S,4S)-4-Hydroxy-2,3,4,5-tetrahydrodipicolinate + H2O (R10147, EC 4.3.3.7). Catalysed by 4-hydroxy-tetrahydrodipicolinate synthase: SULA_0086, SULA_0848, SULA_0814.
N-Succinyl-LL-2,6-diaminoheptanedioate => LL-2,6-Diaminoheptanedioate. N-Succinyl-LL-2,6-diaminoheptanedioate + H2O <=> Succinate + LL-2,6-Diaminoheptanedioate (R02734, EC 3.5.1.18). Catalysed by succinyl-diaminopimelate desuccinylase: SULA_2401, SULA_2014.
L-Homoserine <=> L-Aspartate 4-semialdehyde. L-Homoserine + NAD+ <=> L-Aspartate 4-semialdehyde + NADH + H+ (R01773, EC 1.1.1.3). Catalysed by homoserine dehydrogenase: SULA_1743.
L-Homoserine <=> L-Aspartate 4-semialdehyde. L-Homoserine + NADP+ <=> L-Aspartate 4-semialdehyde + NADPH + H+ (R01775, EC 1.1.1.3). Catalysed by homoserine dehydrogenase: SULA_1743.

Other genes on the map:
SULA_1172: sulfonate ABC transporter [K05826]

The pathway described above: Lysine biosynthesis - Saccharolobus solfataricus SULA
KEGG pathway ssoa00300
Class: Metabolism > Amino acid metabolism

Modules complete in this genome:
Lysine biosynthesis, mediated by LysW, 2-aminoadipate => lysine (M00031)
